One subsystem of Caulobacter_AP07_pacbio.gbk_genome_proteins_newids (pranjan77/syncom_tests), a genome-scale metabolic model of an organism or community that the file does not name: 6 reactions and 6 genes.
The model file names no subsystems; reactions are grouped by the subsystem or pathway that their identifiers have in BiGG, VMH, KEGG or MetaCyc, so a group may be only a fragment of its pathway.

1. 3-HYDROXYBUTYRATE-DEHYDROGENASE-RXN, EC 1.1.1.30
   (R)-3-Hydroxybutanoate + Nicotinamide adenine dinucleotide <=> Acetoacetate + H+ + Nicotinamide adenine dinucleotide - reduced  (cytosol)
   Genes: Caulobacter_AP07_pacbio_PROKKA_00304 or Caulobacter_AP07_pacbio_PROKKA_03170
   Rhea 20521, 20522; KEGG R01361; MetaNetX MNXR96232

2. R R  butanediol dehydrogenase, EC 1.1.1.4
   R R 2 3 Butanediol + Nicotinamide adenine dinucleotide <=> R Acetoin + H+ + Nicotinamide adenine dinucleotide - reduced  (cytosol)
   MetaNetX MNXR96327

3. Butanol synthase, EC 1.1.1.-
   Butanal + H+ + Nicotinamide adenine dinucleotide - reduced <=> 1-Butanol + Nicotinamide adenine dinucleotide  (cytosol)
   Genes: Caulobacter_AP07_pacbio_PROKKA_00350 or Caulobacter_AP07_pacbio_PROKKA_03750 or Caulobacter_AP07_pacbio_PROKKA_03904 or Caulobacter_AP07_pacbio_PROKKA_04689
   Rhea 33199, 33200; KEGG R03544; MetaNetX MNXR95728

4. Butanol synthase (NADPH), EC 1.1.1.-, 1.1.1.1, 1.1.1.188, 1.1.1.2, 1.1.1.21
   Butanal + H+ + Nicotinamide adenine dinucleotide phosphate - reduced => 1-Butanol + Nicotinamide adenine dinucleotide phosphate  (cytosol)
   KEGG R03545; MetaNetX MNXR95729

5. 3-Hydroxybutanoyl-CoA:NADP+ oxidoreductase, EC 1.1.1.157, 1.1.1.35
   Acetoacetyl-CoA + H+ + Nicotinamide adenine dinucleotide phosphate - reduced <=> (S)-3-Hydroxybutanoyl-CoA + Nicotinamide adenine dinucleotide phosphate  (cytosol)
   Rhea 16197, 16198; KEGG R01976; MetaNetX MNXR100565

6. VACOAI_2
   4 H+ + Vinylacetyl-CoA <=> Crotonyl-CoA  (cytosol)

Subsystem: Butanoate metabolism